One subsystem of Model Exported from COBRA Toolbox (WalhoutLab/eFPA), a genome-scale metabolic model of an organism or community that the file does not name: 17 reactions and 29 genes.

1. RM00344, EC 6.4.1.1
   Pyruvate + ATP + Bicarbonate -> H+ + Oxaloacetate + ADP + Phosphate  (mitochondrion)
   Genes: pyc-1

2. RM00351, EC 2.3.3.1
   H2O + Oxaloacetate + Acetyl-CoA -> H+ + CoA + Citrate  (mitochondrion)
   Genes: cts-1

3. RMC0001, EC 4.2.1.3
   Citrate <-> Isocitrate  (mitochondrion)
   Genes: aco-2

4. RM00267, EC 1.1.1.42
   NADP+ + Isocitrate -> 2-Oxoglutarate + NADPH + CO2  (mitochondrion)
   Genes: idh-1 or idh-2

5. RMC0003, EC 1.2.4.2, 2.3.1.61, 1.8.1.4
   NAD+ + 2-Oxoglutarate + CoA -> NADH + CO2 + Succinyl-CoA  (mitochondrion)
   Genes: ogdh-1 and ogdh-2 and dlst-1 and dld-1

6. RM00432, EC 6.2.1.4
   Succinate + GTP + CoA <-> Phosphate + GDP + Succinyl-CoA  (mitochondrion)
   Genes: (sucl-1 or sucl-2) and sucg-1

7. RM00405, EC 6.2.1.5
   Succinate + ATP + CoA <-> ADP + Phosphate + Succinyl-CoA  (mitochondrion)
   Genes: (sucl-1 or sucl-2) and suca-1

8. RM00709, EC 1.1.1.41
   NAD+ + Isocitrate -> NADH + 2-Oxoglutarate + CO2  (mitochondrion)
   Genes: idha-1 and idhb-1 and (idhg-1 or idhg-2)

9. RM00342, EC 1.1.1.37
   NAD+ + L-Malate <-> NADH + H+ + Oxaloacetate  (mitochondrion)
   Genes: mdh-1 or mdh-2

10. RC00352, EC 2.3.3.8
   ATP + CoA + Citrate -> Oxaloacetate + ADP + Phosphate + Acetyl-CoA  (cytoplasm)
   Genes: acly-2 or acly-1

11. RC00342, EC 1.1.1.37
   NAD+ + L-Malate <-> H+ + NADH + Oxaloacetate  (cytoplasm)
   Genes: mdh-1

12. RCC0001, EC 4.2.1.3
   Citrate <-> Isocitrate  (cytoplasm)
   Genes: aco-1

13. RC00267, EC 1.1.1.42
   NADP+ + Isocitrate -> 2-Oxoglutarate + CO2 + NADPH  (cytoplasm)
   Genes: idh-1

14. RM01082, EC 4.2.1.2
   L-Malate <-> H2O + Fumarate  (mitochondrion)
   Genes: fum-1

15. RMC0183, EC 1.3.5.4
   Fumarate + Rhodoquinonol-9 -> Succinate + Rhodoquinone-9  (mitochondrion)
   Genes: F48E8.3

16. RM02164, EC 1.3.5.1
   Succinate + Ubiquinone -> Ubiquinol + Fumarate  (mitochondrion)
   Genes: (sdha-1 or sdha-2) and sdhb-1 and mev-1 and sdhd-1

17. RC01082, EC 4.2.1.2
   L-Malate <-> H2O + Fumarate  (cytoplasm)
   Genes: fum-1

Genes: pyc-1, cts-1, acly-2, acly-1, aco-1, aco-2, idh-1, idh-2, idha-1, idhb-1, idhg-1, idhg-2, ogdh-1, ogdh-2, dlst-1, dld-1, sucl-1, sucl-2, sucg-1, suca-1, sdha-1, sdha-2, sdhb-1, mev-1, sdhd-1, fum-1, mdh-1, mdh-2, F48E8.3

Subsystem: Citrate cycle (TCA cycle)